One subsystem of AGORA2 Staphylococcus aureus M0001, a genome-scale metabolic model of Staphylococcus aureus M0001, version 2.01: 3 reactions and 7 genes.

1. Superoxide Dismutase, EC 1.15.1.1
   2 proton + 2 superoxide -> Hydrogen peroxide + O2  (cytosol)
   Genes: (SWC_RS15515 or SWC_RS09445) or (SWC_RS09445 or SWC_RS15515)

2. hydrogen peroxide reductase (thioredoxin), EC 1.11.1.7
   Hydrogen peroxide + Reduced thioredoxin -> 2 Water + Oxidized thioredoxin  (cytosol)
   Genes: SWC_RS14045 or SWC_RS11410 or SWC_RS07395 or SWC_RS05510

3. Hydrogen-Peroxide:Hydrogen-Peroxide Oxidoreductase Ec:1.11.1.6
   2 Hydrogen peroxide -> 2 Water + O2  (cytosol)
   Genes: SWC_RS08355

Genes: SWC_RS15515, SWC_RS09445, SWC_RS14045, SWC_RS11410, SWC_RS07395, SWC_RS05510, SWC_RS08355

Subsystem: ROS detoxification